B. stercoris H1 (complicatedZ/CGP): Porphyrin and chlorophyll metabolism
Organism: an organism or community that the file does not name
28 reactions and 20 genes.
The model file names no subsystems; reactions are grouped by the subsystem or pathway that their identifiers have in BiGG, VMH, KEGG or MetaCyc, so a group may be only a fragment of its pathway.

1. Hydroxymethylbilane hydro-lyase(cyclizing), EC 4.2.1.75
   Hydroxymethylbilane <=> H2O + UroporphyrinogenIII  (cytosol)
   Genes: DHLNFPBA_01798

2. ATP:cob(I)yrinic acid-a,c-diamide Cobeta-adenosyltransferase, EC 2.5.1.17
   ATP + H+ + Cob(I)yrinate diamide => Triphosphate + Adenosyl cobyrinate diamide  (cytosol)
   Genes: DHLNFPBA_02005 or DHLNFPBA_03366

3. adenosylcobyric acid synthase (glutamine-hydrolysing), EC 6.3.5.10
   4 H2O + 4 ATP + 4 L-Glutamine + Adenosyl cobyrinate diamide => 4 ADP + 4 Phosphate + 4 L-Glutamate + 4 H+ + Adenosylcobyric acid  (cytosol)
   Genes: DHLNFPBA_01993

4. L-Glutamate:tRNA(Glu) ligase (AMP-forming), EC 6.1.1.17, 6.1.1.24
   ATP + L-Glutamate + tRNA-Glu => PPi + AMP + H+ + L-Glutamyl-tRNA-Glu  (cytosol)
   Genes: DHLNFPBA_03375

5. adenosylcobyric acid:(R)-1-aminopropan-2-yl phosphate ligase, EC 6.3.1.10
   ATP + (R)-1-Aminopropan-2-yl phosphate + Adenosylcobyric acid => ADP + Phosphate + H+ + Adenosyl cobinamide phosphate  (cytosol)
   Genes: DHLNFPBA_01991

6. Adenosyl cobinamide phosphate guanyltransferase, EC 2.7.7.62
   GTP + Adenosyl cobinamide phosphate => PPi + H+ + Adenosylcobinamide-GDP  (cytosol)
   Genes: DHLNFPBA_01987

7. Adenosylcobalamin 5'-phosphate synthase, EC 2.7.8.26
   alpha-Ribazole + Adenosylcobinamide-GDP <=> H+ + GMP + Calomide  (cytosol)
   Genes: DHLNFPBA_01989

8. adenosylcobyric acid:(R)-1-aminopropan-2-ol ligase (ADP-forming), EC 6.3.1.10
   ATP + 1-Aminopropan-2-ol + Adenosylcobyric acid => ADP + Phosphate + H+ + Adenosyl cobinamide  (cytosol)
   Genes: DHLNFPBA_01991

9. Adenosyl cobinamide kinase, EC 2.7.1.156
   ATP + Adenosyl cobinamide => ADP + H+ + Adenosyl cobinamide phosphate  (cytosol)
   Genes: DHLNFPBA_01987

10. rxn04413, EC 2.7.1.156
   GTP + Adenosyl cobinamide => GDP + H+ + Adenosyl cobinamide phosphate  (cytosol)
   Genes: DHLNFPBA_01987

11. L-threonine-O-3-phosphate carboxy-lyase, EC 4.1.1.81
   H+ + L-Threonine phosphate => CO2 + (R)-1-Aminopropan-2-yl phosphate  (cytosol)
   Genes: DHLNFPBA_01992

12. sirohydrochlorin cobalt-lyase, EC 4.99.1.3
   Co2+ + Sirohydrochlorin <=> 2 H+ + Cobalt-precorrin 2  (cytosol)
   Genes: DHLNFPBA_02011 or DHLNFPBA_02014

13. S-adenosyl-L-methionine:cobalt-factor-II C20-methyltransferase, EC 2.1.1.151
   S-Adenosyl-L-methionine + Cobalt-precorrin 2 <=> S-Adenosyl-homocysteine + H+ + Cobalt-factor III  (cytosol)
   Genes: DHLNFPBA_02026

14. cobalt-precorrin-4 methyltransferase, EC 2.1.1.133
   S-Adenosyl-L-methionine + Cobalt-precorrin 4 <=> S-Adenosyl-homocysteine + H+ + Cobalt-precorrin 5  (cytosol)
   Genes: DHLNFPBA_02017

15. S-adenosyl-L-methionine:cobalt-precorrin-5B (C1)-methyltransferase, EC 2.1.1.195
   S-Adenosyl-L-methionine + Cobalt-precorrin 5B <=> S-Adenosyl-homocysteine + H+ + Cobalt-precorrin 6  (cytosol)
   Genes: DHLNFPBA_02018

16. precorrin-3B C17-methyltransferase, EC 2.1.1.131
   S-Adenosyl-L-methionine + Cobalt-precorrin 3 <=> S-Adenosyl-homocysteine + Cobalt-precorrin 4  (cytosol)
   Genes: DHLNFPBA_02015

17. rxn07588, EC 2.1.1.-, 2.1.1.132
   S-Adenosyl-L-methionine + Cobalt-precorrin 6B <=> S-Adenosyl-homocysteine + H+ + Cobalt-precorrin 7  (cytosol)
   Genes: DHLNFPBA_02016

18. S-adenosyl-L-methionine:cobalt-precorrin-7 C5-methyltransferase, EC 2.1.1.289
   S-Adenosyl-L-methionine + Cobalt-precorrin 7 <=> S-Adenosyl-homocysteine + H+ + Cobalt-precorrin 8  (cytosol)
   Genes: DHLNFPBA_02016

19. precorrin-8X methylmutase, EC 5.4.1.2, 5.4.99.60
   2 H+ + Cobalt-precorrin 8 <=> Cobyrinate  (cytosol)
   Genes: DHLNFPBA_02015

20. cobyrinate:L-glutamine amido-ligase (ADP-forming), EC 6.3.5.11
   2 H2O + 2 ATP + 2 L-Glutamine + Cobyrinate => 2 ADP + 2 Phosphate + 2 L-Glutamate + 2 H+ + Cob(II)yrinate diamide  (cytosol)
   Genes: DHLNFPBA_02006

21. S-adenosyl-L-methionine:precorrin-7 C15-methyltransferase (C-12-decarboxylating), EC 2.1.1.196
   S-Adenosyl-L-methionine + Cobalt-precorrin 7 => CO2 + S-Adenosyl-homocysteine + Cobalt-precorrin 8  (cytosol)
   Genes: DHLNFPBA_02016

22. precorrin-6A reductase, EC 1.3.1.54
   NADPH + H+ + Cobalt-precorrin 6 <=> NADP + Cobalt-precorrin 6B  (cytosol)
   Genes: DHLNFPBA_02018

23. cobalt-precorrin 5A acylhydrolase, EC 3.7.1.12
   H2O + Cobalt-precorrin 5 <=> Acetaldehyde + Cobalt-precorrin 5B  (cytosol)
   Genes: DHLNFPBA_02017

24. hydrogenobyrinic-acid-a,c-diamide:cobalt cobalt-ligase (ADP-forming), EC 6.6.1.2
   H2O + ATP + Co2+ + Hydrogenobyrinate diamide => ADP + Phosphate + 2 H+ + Cob(II)yrinate diamide  (cytosol)
   Genes: DHLNFPBA_00312

25. ATP:cobinamide Cobeta-adenosyltransferase, EC 2.5.1.17
   ATP + H+ + Cobinamide => Triphosphate + Adenosyl cobinamide  (cytosol)
   Genes: DHLNFPBA_02005 or DHLNFPBA_03366

26. ATP:cob(I)alamin Co-beta-adenosyltransferase, EC 2.5.1.17
   ATP + Cbl => Calomide + Triphosphate  (cytosol)
   Genes: DHLNFPBA_02005 or DHLNFPBA_03366

27. Nicotinate-nucleotide:dimethylbenzimidazole phospho-D-ribosyltransferase, EC 2.4.2.21
   Nicotinate ribonucleotide + Dimethylbenzimidazole <=> H+ + Niacin + alpha-Ribazole 5'-phosphate  (cytosol)
   Genes: DHLNFPBA_01988

28. alpha-ribazole 5-phosphate phosphatase, EC 3.1.3.73
   H2O + alpha-Ribazole 5'-phosphate => Phosphate + alpha-Ribazole  (cytosol)
   Genes: DHLNFPBA_01990

Genes: DHLNFPBA_02017, DHLNFPBA_01991, DHLNFPBA_01798, DHLNFPBA_02005, DHLNFPBA_03366, DHLNFPBA_03375, DHLNFPBA_01992, DHLNFPBA_01987, DHLNFPBA_01993, DHLNFPBA_02015, DHLNFPBA_02011, DHLNFPBA_02014, DHLNFPBA_00312, DHLNFPBA_02018, DHLNFPBA_01990, DHLNFPBA_01989, DHLNFPBA_02006, DHLNFPBA_01988, DHLNFPBA_02016, DHLNFPBA_02026